Lactobacillus paracasei subsp. paracasei Lpp70 (Tjmoutinho/Lactobacillus): Pentose and glucuronate interconversions
Organism: Lacticaseibacillus paracasei subsp. paracasei Lpp70
8 reactions and 9 genes.
The model file names no subsystems; reactions are grouped by the subsystem or pathway that their identifiers have in BiGG, VMH, KEGG or MetaCyc, so a group may be only a fragment of its pathway.

reaction | equation | compartment | EC | gene rule | PMID
rxn01114_c: ATP:D-ribulose 5-phosphotransferase | ATP + D-Ribulose <=> ADP + H+ + D-Ribulose5-phosphate | cytosol | 2.7.1.16, 2.7.1.47 | 1256198_._3_._peg_._741 | -
rxn01044_c: D-xylose aldose-ketose-isomerase | Xylose <=> D-Lyxulose | cytosol | 5.3.1.5 | 1256198_._3_._peg_._1101 | -
rxn00213_c: UTP:alpha-D-glucose-1-phosphate uridylyltransferase | UTP + Glucose-1-phosphate <=> PPi + UDP-glucose | cytosol | 2.7.7.9 | 1256198_._3_._peg_._2339 | -
rxn01124_c: 2-Dehydro-3-deoxy-D-gluconate:NAD+ 5-oxidoreductase | NAD + 2-keto-3-deoxygluconate <=> NADH + H+ + 2,5-Diketo-3-deoxy-D-gluconate | cytosol | 1.1.1.125, 1.1.1.127 | 1256198_._3_._peg_._381 or 1256198_._3_._peg_._381 | -
rxn02321_c: L-ribulose-5-phosphate 3-epimerase | L-ribulose-5-phosphate <=> L-Xylulose 5-phosphate | cytosol | 5.-.-.-, 5.1.3.1, 5.1.3.22 | 1256198_._3_._peg_._201 or 1256198_._3_._peg_._809 | -
rxn01291_c: L-Arabitol:NADP+ 1-oxidoreductase | NADP + L-Lyxitol <=> NADPH + H+ + L-Arabinose | cytosol | 1.1.1.21 | 1256198_._3_._peg_._142 | -
rxn01292_c: L-Arabinose aldose-ketose-isomerase | L-Arabinose <=> L-Ribulose | cytosol | 5.3.1.4 | 1256198_._3_._peg_._1257 | -
rxn01308_c: L-xylulose 1-phosphate glycolaldehyde-lyase (glycerone-phosphate-forming) | L-Xylulose 1-phosphate <=> Glycerone-phosphate + Glycolaldehyde | cytosol | 4.1.2.19 | 1256198_._3_._peg_._1409 | -